Streptomycin biosynthesis in Staphylococcus aureus subsp. aureus 6850
Subsystem of 1392476.3 (emmamglass/PATHGENN), a genome-scale metabolic model of Staphylococcus aureus subsp. aureus 6850. It holds 4 reactions and 11 genes.
The model file names no subsystems; reactions are grouped by the subsystem or pathway that their identifiers have in BiGG, VMH, KEGG or MetaCyc, so a group may be only a fragment of its pathway.
The model names genes by KEGG entries, such as mtim:DIR46_18455. These are probably homologs, not this organism's own genes.

- D-Glucose + ATP <=> D-glucose-6-phosphate + ADP + H+ in the cytosol. Hexokinase (EC 2.7.1.1, 2.7.1.2), encoded by mtim:DIR46_18455 or bkw:BkAM31D_08240 or para:BTO02_05230 or hee:hmeg3_19115 or sud:ST398NM01_1612 or mnr:ACZ75_24340.
- Inositol 3-phosphate + H2O => Phosphate + L-Inositol in the cytosol. Myo-Inositol-1(Or 4)-Monophosphatase (EC 3.1.3.25), encoded by saue:RSAU_000992 or saue:RSAU_002148.
- NAD + L-Inositol <=> 2-Inosose + NADH + H+ in the cytosol. myo-Inositol:NAD+ 2-oxidoreductase (EC 1.1.1.18), encoded by muh:HYN43_022425 or pswu:SY83_02090.
- Glucose-1-phosphate + TTP <=> PPi + dTDPglucose in the cytosol. Dttp:Alpha-D-Glucose-1-Phosphate Thymidylyltransferase (EC 2.7.7.24), encoded by halj:G9465_08355.

Genes: mtim:DIR46_18455, bkw:BkAM31D_08240, para:BTO02_05230, hee:hmeg3_19115, sud:ST398NM01_1612, mnr:ACZ75_24340, saue:RSAU_000992, saue:RSAU_002148, halj:G9465_08355, muh:HYN43_022425, pswu:SY83_02090